Pathway: Metabolic pathways - Pseudomonas quebecensis (part 2 of 6)
KEGG pathway pqe01100
Organism: Pseudomonas quebecensis (Prokaryotes > Bacteria > other Gammaproteobacteria > Pseudomonas)
Genes are placed on KEGG's reference pathway by orthology. The organism may not use every step.
Only part of this genome's gene assignments is listed here.

Methylcitrate cycle (module M00982, complete in this genome):
5) (2S,3R)-3-Hydroxybutane-1,2,3-tricarboxylate <=> Succinate. (2S,3R)-3-Hydroxybutane-1,2,3-tricarboxylate <=> Pyruvate + Succinate (R00409, EC 4.1.3.30). Catalysed by isocitrate/methylisocitrate lyase: aceA (OSC50_09410); methylisocitrate lyase: prpB (OSC50_05905).
6) Succinate <=> Fumarate. Quinone + Succinate <=> Hydroquinone + Fumarate (R02164, EC 1.3.5.1). Catalysed by succinate dehydrogenase flavoprotein subunit: sdhA (OSC50_15725); succinate dehydrogenase iron-sulfur subunit: OSC50_15720; succinate dehydrogenase cytochrome b subunit: sdhC (OSC50_15735); succinate dehydrogenase membrane anchor subunit: sdhD (OSC50_15730).
7) Fumarate <=> (S)-Malate. Reaction R01082.
8) (S)-Malate <=> Oxaloacetate. (S)-Malate + Quinone <=> Oxaloacetate + Hydroquinone (R00361, EC 1.1.5.4). Catalysed by malate dehydrogenase (quinone): mqo (OSC50_16615), mqo (OSC50_19835).

Histidine biosynthesis, PRPP => histidine (module M00026, complete in this genome):
1) 5-Phospho-alpha-D-ribose 1-diphosphate <=> 1-(5-Phospho-D-ribosyl)-ATP. 1-(5-Phospho-D-ribosyl)-ATP + Diphosphate <=> ATP + 5-Phospho-alpha-D-ribose 1-diphosphate (R01071, EC 2.4.2.17). Catalysed by ATP phosphoribosyltransferase: hisG (OSC50_19875).
2) 1-(5-Phospho-D-ribosyl)-ATP <=> Phosphoribosyl-AMP. Reaction R04035.
3) Phosphoribosyl-AMP <=> 5-(5-Phospho-D-ribosylaminoformimino)-1-(5-phosphoribosyl)-imidazole-4-carboxamide. Phosphoribosyl-AMP + H2O <=> 5-(5-Phospho-D-ribosylaminoformimino)-1-(5-phosphoribosyl)-imidazole-4-carboxamide (R04037, EC 3.5.4.19). Catalysed by phosphoribosyl-AMP cyclohydrolase: hisI (OSC50_22805).
4) 5-(5-Phospho-D-ribosylaminoformimino)-1-(5-phosphoribosyl)-imidazole-4-carboxamide <=> N-(5'-Phospho-D-1'-ribulosylformimino)-5-amino-1-(5''-phospho-D-ribosyl)-4-imidazolecarboxamide (R04640, EC 5.3.1.16). Catalysed by phosphoribosylformimino-5-aminoimidazole carboxamide ribotide isomerase: hisA (OSC50_23075).
5) N-(5'-Phospho-D-1'-ribulosylformimino)-5-amino-1-(5''-phospho-D-ribosyl)-4-imidazolecarboxamide <=> D-erythro-1-(Imidazol-4-yl)glycerol 3-phosphate. N-(5'-Phospho-D-1'-ribulosylformimino)-5-amino-1-(5''-phospho-D-ribosyl)-4-imidazolecarboxamide + L-Glutamine <=> D-erythro-1-(Imidazol-4-yl)glycerol 3-phosphate + 1-(5'-Phosphoribosyl)-5-amino-4-imidazolecarboxamide + L-Glutamate (R04558, EC 4.3.2.10). Catalysed by imidazole glycerol-phosphate synthase subunit HisF: hisF (OSC50_23070); imidazole glycerol-phosphate synthase subunit HisH: hisH (OSC50_23085).
6) D-erythro-1-(Imidazol-4-yl)glycerol 3-phosphate <=> 3-(Imidazol-4-yl)-2-oxopropyl phosphate. D-erythro-1-(Imidazol-4-yl)glycerol 3-phosphate <=> 3-(Imidazol-4-yl)-2-oxopropyl phosphate + H2O (R03457, EC 4.2.1.19). Catalysed by imidazoleglycerol-phosphate dehydratase: hisB (OSC50_23090).
7) 3-(Imidazol-4-yl)-2-oxopropyl phosphate <=> L-Histidinol phosphate. Reaction R03243.
8) L-Histidinol phosphate <=> L-Histidinol. Reaction R03013.
9) L-Histidinol <=> L-Histidinal. L-Histidinol + NAD+ <=> L-Histidinal + NADH + H+ (R03012, EC 1.1.1.23). Catalysed by histidinol dehydrogenase: hisD (OSC50_19870).
10) L-Histidinal <=> L-Histidine. L-Histidinal + H2O + NAD+ <=> L-Histidine + NADH + H+ (R01163, EC 1.1.1.23). Catalysed by histidinol dehydrogenase: hisD.

Leucine degradation, leucine => acetoacetate + acetyl-CoA (module M00036, complete in this genome):
1) L-Leucine <=> 4-Methyl-2-oxopentanoate. Reaction R01090.
2) 4-Methyl-2-oxopentanoate + Enzyme N6-(lipoyl)lysine => [Dihydrolipoyllysine-residue (2-methylpropanoyl)transferase] S-(3-methylbutanoyl)dihydrolipoyllysine. 4-Methyl-2-oxopentanoate + Thiamin diphosphate <=> 3-Methyl-1-hydroxybutyl-ThPP + CO2 (R07601, EC 1.2.4.4). Catalysed by 2-oxoisovalerate dehydrogenase E1 component subunit alpha: OSC50_08625. Then: 3-Methyl-1-hydroxybutyl-ThPP + Enzyme N6-(lipoyl)lysine <=> [Dihydrolipoyllysine-residue (2-methylpropanoyl)transferase] S-(3-methylbutanoyl)dihydrolipoyllysine + Thiamin diphosphate (R07602, EC 1.2.4.4). Catalysed by 2-oxoisovalerate dehydrogenase E1 component subunit alpha: OSC50_08625.
3) [Dihydrolipoyllysine-residue (2-methylpropanoyl)transferase] S-(3-methylbutanoyl)dihydrolipoyllysine <=> 3-Methylbutanoyl-CoA + Enzyme N6-(dihydrolipoyl)lysine. Reaction R04097.
4) Enzyme N6-(dihydrolipoyl)lysine <=> Enzyme N6-(lipoyl)lysine. Enzyme N6-(dihydrolipoyl)lysine + NAD+ <=> Enzyme N6-(lipoyl)lysine + NADH + H+ (R07618, EC 1.8.1.4). Catalysed by dihydrolipoyl dehydrogenase: lpdA (OSC50_08610), lpdA (OSC50_15705).
5) From the product of step 3: 3-Methylbutanoyl-CoA <=> 3-Methylcrotonyl-CoA. 3-Methylbutanoyl-CoA + FAD <=> 3-Methylcrotonyl-CoA + FADH2 (R04095, EC 1.3.8.7). Catalysed by acyl-CoA dehydrogenase: OSC50_09090.
6) 3-Methylcrotonyl-CoA <=> 3-Methylglutaconyl-CoA. ATP + 3-Methylcrotonyl-CoA + HCO3- <=> ADP + Orthophosphate + 3-Methylglutaconyl-CoA (R04138, EC 6.4.1.4). Catalysed by 3-methylcrotonyl-CoA carboxylase alpha subunit: OSC50_09035.
7) 3-Methylglutaconyl-CoA <=> (S)-3-Hydroxy-3-methylglutaryl-CoA. (S)-3-Hydroxy-3-methylglutaryl-CoA <=> 3-Methylglutaconyl-CoA + H2O (R02085, EC 4.2.1.18). Catalysed by methylglutaconyl-CoA hydratase: OSC50_09040.
8) (S)-3-Hydroxy-3-methylglutaryl-CoA <=> Acetoacetate. (S)-3-Hydroxy-3-methylglutaryl-CoA <=> Acetyl-CoA + Acetoacetate (R01360, EC 4.1.3.4). Catalysed by hydroxymethylglutaryl-CoA lyase: OSC50_17420.

Citrate cycle, first carbon oxidation, oxaloacetate => 2-oxoglutarate (module M00010, complete in this genome):
1) Oxaloacetate + Acetyl-CoA <=> Citrate. Citrate + CoA <=> Acetyl-CoA + H2O + Oxaloacetate (R00351, EC 2.3.3.1, 2.3.3.5). Catalysed by citrate synthase: gltA (OSC50_15740); 2-methylcitrate synthase: prpC.
2) Citrate <=> Isocitrate. Citrate <=> cis-Aconitate + H2O (R01325, EC 4.2.1.3). Catalysed by aconitate hydratase 2 / 2-methylisocitrate dehydratase: acnB; aconitate hydratase A / 2-methylisocitrate dehydratase: acnA. Then: Isocitrate <=> cis-Aconitate + H2O (R01900, EC 4.2.1.3). Catalysed by aconitate hydratase 2 / 2-methylisocitrate dehydratase: acnB; aconitate hydratase A / 2-methylisocitrate dehydratase: acnA. Alternatively: Citrate <=> Isocitrate (R01324, EC 4.2.1.3). Catalysed by aconitate hydratase 2 / 2-methylisocitrate dehydratase: acnB; aconitate hydratase A / 2-methylisocitrate dehydratase: acnA.
3) Isocitrate <=> 2-Oxoglutarate. Isocitrate + NADP+ <=> Oxalosuccinate + NADPH + H+ (R01899, EC 1.1.1.42). Catalysed by isocitrate dehydrogenase: OSC50_09450. Then: Oxalosuccinate <=> 2-Oxoglutarate + CO2 (R00268, EC 1.1.1.42). Catalysed by isocitrate dehydrogenase: OSC50_09450. Alternatively: Isocitrate + NADP+ <=> 2-Oxoglutarate + CO2 + NADPH + H+ (R00267, EC 1.1.1.42). Catalysed by isocitrate dehydrogenase: OSC50_09450.

Cobalamin biosynthesis, cobyrinate a,c-diamide => cobalamin (module M00122, complete in this genome):
1) Cob(II)yrinate a,c diamide <=> Adenosyl cobyrinate a,c diamide. 2 ATP + 2 Cob(II)yrinate a,c diamide + [Reduced NADPH---hemoprotein reductase] <=> 2 Triphosphate + 2 Adenosyl cobyrinate a,c diamide + [Oxidized NADPH---hemoprotein reductase] (R12184, EC 2.5.1.17). Catalysed by cob(I)alamin adenosyltransferase: cobO (OSC50_06630).
2) Adenosyl cobyrinate a,c diamide <=> Adenosyl cobyrinate hexaamide. Reaction R05225.
3) Adenosyl cobyrinate hexaamide <=> Adenosyl cobinamide. ATP + Adenosyl cobyrinate hexaamide + (R)-1-Aminopropan-2-ol <=> ADP + Orthophosphate + Adenosyl cobinamide (R07302, EC 6.3.1.10). Catalysed by cobalamin biosynthesis protein CobC: cobD (OSC50_06650); adenosylcobinamide-phosphate synthase: cbiB (OSC50_06645).
4) Adenosyl cobinamide <=> Adenosyl cobinamide phosphate. Adenosyl cobinamide + ATP <=> Adenosyl cobinamide phosphate + ADP (R05221, EC 2.7.1.156). Catalysed by adenosylcobinamide kinase / adenosylcobinamide-phosphate guanylyltransferase: cobU (OSC50_06660). Alternatively: Adenosyl cobinamide + GTP <=> Adenosyl cobinamide phosphate + GDP (R06558, EC 2.7.1.156). Catalysed by adenosylcobinamide kinase / adenosylcobinamide-phosphate guanylyltransferase: cobU.
- Alternative to steps 3-4: Adenosyl cobyrinate hexaamide <=> Adenosyl cobinamide phosphate. Adenosyl cobyrinate hexaamide + D-1-Aminopropan-2-ol O-phosphate + ATP <=> Adenosyl cobinamide phosphate + ADP + Orthophosphate (R06529, EC 6.3.1.10). Catalysed by cobalamin biosynthesis protein CobC: cobD; adenosylcobinamide-phosphate synthase: cbiB.
5) Adenosyl cobinamide phosphate <=> Adenosine-GDP-cobinamide. Adenosyl cobinamide phosphate + GTP <=> Adenosine-GDP-cobinamide + Diphosphate (R05222, EC 2.7.7.62). Catalysed by adenosylcobinamide kinase / adenosylcobinamide-phosphate guanylyltransferase: cobU.
6) New starting compound: Dimethylbenzimidazole <=> N1-(5-Phospho-alpha-D-ribosyl)-5,6-dimethylbenzimidazole. Nicotinate D-ribonucleotide + Dimethylbenzimidazole <=> Nicotinate + N1-(5-Phospho-alpha-D-ribosyl)-5,6-dimethylbenzimidazole + H+ (R04148, EC 2.4.2.21). Catalysed by nicotinate-nucleotide--dimethylbenzimidazole phosphoribosyltransferase: cobT (OSC50_06665).
7) N1-(5-Phospho-alpha-D-ribosyl)-5,6-dimethylbenzimidazole <=> alpha-Ribazole. Reaction R04594.
8) Adenosine-GDP-cobinamide + alpha-Ribazole <=> Cobamide coenzyme. Reaction R05223.

Pyridoxal phosphate biosynthesis, erythrose-4P => pyridoxal-P (module M00124, complete in this genome):
1) D-Erythrose 4-phosphate <=> 4-Phospho-D-erythronate. D-Erythrose 4-phosphate + NAD+ + H2O <=> 4-Phospho-D-erythronate + NADH + H+ (R01825, EC 1.2.1.72). Catalysed by D-erythrose 4-phosphate dehydrogenase: epd (OSC50_00735).
2) 4-Phospho-D-erythronate <=> 2-Oxo-3-hydroxy-4-phosphobutanoate. 4-Phospho-D-erythronate + NAD+ <=> 2-Oxo-3-hydroxy-4-phosphobutanoate + NADH + H+ (R04210, EC 1.1.1.290). Catalysed by erythronate-4-phosphate dehydrogenase: pdxB (OSC50_16845).
3) 2-Oxo-3-hydroxy-4-phosphobutanoate <=> O-Phospho-4-hydroxy-L-threonine. O-Phospho-4-hydroxy-L-threonine + 2-Oxoglutarate <=> 2-Oxo-3-hydroxy-4-phosphobutanoate + L-Glutamate (R05085, EC 2.6.1.52). Catalysed by phosphoserine aminotransferase: serC (OSC50_16450).
4) O-Phospho-4-hydroxy-L-threonine <=> 2-Amino-3-oxo-4-phosphonooxybutyrate. O-Phospho-4-hydroxy-L-threonine + NAD+ <=> 2-Amino-3-oxo-4-phosphonooxybutyrate + NADH + H+ (R05681, EC 1.1.1.262). Catalysed by 4-hydroxythreonine-4-phosphate dehydrogenase: pdxA (OSC50_01450).
5) 2-Amino-3-oxo-4-phosphonooxybutyrate <=> 3-Amino-2-oxopropyl phosphate. 2-Amino-3-oxo-4-phosphonooxybutyrate <=> 3-Amino-2-oxopropyl phosphate + CO2 (R07406, EC 1.1.1.262). Catalysed by 4-hydroxythreonine-4-phosphate dehydrogenase: pdxA.
6) 3-Amino-2-oxopropyl phosphate <=> Pyridoxine phosphate. 3-Amino-2-oxopropyl phosphate + 1-Deoxy-D-xylulose 5-phosphate <=> Pyridoxine phosphate + Orthophosphate + 2 H2O (R05838, EC 2.6.99.2). Catalysed by pyridoxine 5-phosphate synthase: pdxJ (OSC50_19015).
7) Pyridoxine phosphate <=> Pyridoxal phosphate. Pyridoxine phosphate + Oxygen <=> Hydrogen peroxide + Pyridoxal phosphate (R00278, EC 1.4.3.5). Catalysed by pyridoxamine 5'-phosphate oxidase: pdxH (OSC50_17785).

Gluconeogenesis, oxaloacetate => fructose-6P (module M00003, complete in this genome):
1) Oxaloacetate <=> Phosphoenolpyruvate. ATP + Oxaloacetate <=> ADP + Phosphoenolpyruvate + CO2 (R00341, EC 4.1.1.49). Catalysed by phosphoenolpyruvate carboxykinase (ATP): OSC50_23420.
2) Phosphoenolpyruvate <=> 2-Phospho-D-glycerate. 2-Phospho-D-glycerate <=> Phosphoenolpyruvate + H2O (R00658, EC 4.2.1.11). Catalysed by enolase 1/2/3: eno (OSC50_17960).
3) 2-Phospho-D-glycerate <=> 3-Phospho-D-glycerate (R01518, EC 5.4.2.12). Catalysed by 2,3-bisphosphoglycerate-independent phosphoglycerate mutase: gpmI (OSC50_23040).
4) 3-Phospho-D-glycerate <=> 3-Phospho-D-glyceroyl phosphate. ATP + 3-Phospho-D-glycerate <=> ADP + 3-Phospho-D-glyceroyl phosphate (R01512, EC 2.7.2.3). Catalysed by phosphoglycerate kinase: OSC50_00740.
5) 3-Phospho-D-glyceroyl phosphate <=> D-Glyceraldehyde 3-phosphate. Reaction R01061 or R01063.
6) D-Glyceraldehyde 3-phosphate <=> Glycerone phosphate (R01015, EC 5.3.1.1). Catalysed by triosephosphate isomerase (TIM): tpiA (OSC50_02930).
7) Glycerone phosphate + D-Glyceraldehyde 3-phosphate <=> D-Fructose 1,6-bisphosphate. D-Fructose 1,6-bisphosphate <=> Glycerone phosphate + D-Glyceraldehyde 3-phosphate (R01068, EC 4.1.2.13). Catalysed by fructose-bisphosphate aldolase, class II: fba (OSC50_00755).
8) D-Fructose 1,6-bisphosphate <=> D-Fructose 6-phosphate. Reaction R00762.

Ubiquinone biosynthesis, prokaryotes, chorismate (+ polyprenyl-PP) => ubiquinol (module M00117, complete in this genome):
1) Chorismate <=> 4-Hydroxybenzoate. Reaction R01302.
2) 4-Hydroxybenzoate + all-trans-Polyprenyl diphosphate <=> 4-Hydroxy-3-polyprenylbenzoate. all-trans-Polyprenyl diphosphate + 4-Hydroxybenzoate <=> 4-Hydroxy-3-polyprenylbenzoate + Diphosphate (R05000, EC 2.5.1.39). Catalysed by 4-hydroxybenzoate polyprenyltransferase: ubiA (OSC50_25090).
3) 4-Hydroxy-3-polyprenylbenzoate <=> 2-Polyprenylphenol. 2-Polyprenylphenol + CO2 <=> 4-Hydroxy-3-polyprenylbenzoate (R04985, EC 4.1.1.98). Catalysed by 4-hydroxy-3-polyprenylbenzoate decarboxylase: ubiD (OSC50_25785); flavin prenyltransferase: ubiX (OSC50_02230).
4) 2-Polyprenylphenol <=> 2-Polyprenyl-6-hydroxyphenol. Reaction R08768.
5) 2-Polyprenyl-6-hydroxyphenol <=> 2-Polyprenyl-6-methoxyphenol. 2-Polyprenyl-6-hydroxyphenol + S-Adenosyl-L-methionine <=> 2-Polyprenyl-6-methoxyphenol + S-Adenosyl-L-homocysteine (R08769, EC 2.1.1.222). Catalysed by 2-polyprenyl-6-hydroxyphenyl methylase / 3-demethylubiquinone-9 3-methyltransferase: ubiG (OSC50_16470).
6) 2-Polyprenyl-6-methoxyphenol <=> 2-Methoxy-6-all-trans-polyprenyl-1,4-benzoquinol. 2-Polyprenyl-6-methoxyphenol + Oxygen <=> 2-Methoxy-6-all-trans-polyprenyl-1,4-benzoquinol + H2O (R12658, EC 1.14.13.-). Catalysed by 2-octaprenyl-6-methoxyphenol hydroxylase: ubiH (OSC50_25875).
7) 2-Methoxy-6-all-trans-polyprenyl-1,4-benzoquinol <=> 5-Methoxy-2-methyl-3-(all-trans-polyprenyl)benzene-1,4-diol. S-Adenosyl-L-methionine + 2-Methoxy-6-all-trans-polyprenyl-1,4-benzoquinol <=> S-Adenosyl-L-homocysteine + 5-Methoxy-2-methyl-3-(all-trans-polyprenyl)benzene-1,4-diol (R09737, EC 2.1.1.201). Catalysed by demethylmenaquinone methyltransferase / 2-methoxy-6-polyprenyl-1,4-benzoquinol methylase: ubiE (OSC50_22790).
8) 5-Methoxy-2-methyl-3-(all-trans-polyprenyl)benzene-1,4-diol <=> 3-Demethylubiquinol. Reaction R12067.
9) 3-Demethylubiquinol <=> Ubiquinol. S-Adenosyl-L-methionine + 3-Demethylubiquinol <=> S-Adenosyl-L-homocysteine + Ubiquinol (R12657, EC 2.1.1.64). Catalysed by 2-polyprenyl-6-hydroxyphenyl methylase / 3-demethylubiquinone-9 3-methyltransferase: ubiG.

Betaine degradation, bacteria, betaine => pyruvate (module M00975, complete in this genome):
1) Betaine <=> N,N-Dimethylglycine. Betaine + NADH + H+ + Oxygen <=> N,N-Dimethylglycine + NAD+ + Formaldehyde + H2O (R13016, EC 1.14.13.251). Catalysed by glycine betaine monooxygenase B: gbcB (OSC50_01025).
2) N,N-Dimethylglycine <=> Sarcosine. N,N-Dimethylglycine + 2 Oxidized ferredoxin + H2O <=> Sarcosine + Formaldehyde + 2 Reduced ferredoxin + 2 H+ (R13028, EC 1.5.7.3). Catalysed by N,N-dimethylglycine/sarcosine dehydrogenase: dgcA (OSC50_00930); N,N-dimethylglycine/sarcosine dehydrogenase ferredoxin subunit: dgcB (OSC50_00935).
3) Sarcosine <=> Glycine. Sarcosine + H2O + Oxygen <=> Glycine + Formaldehyde + Hydrogen peroxide (R00610, EC 1.5.3.1). Catalysed by sarcosine oxidase, subunit gamma: soxG (OSC50_01065). Alternatively: Sarcosine + Tetrahydrofolate + Oxygen <=> Glycine + 5,10-Methylenetetrahydrofolate + Hydrogen peroxide (R12967, EC 1.5.3.24). Catalysed by sarcosine oxidase, subunit gamma: soxG. Alternatively: Sarcosine + 2 Oxidized ferredoxin + H2O <=> Glycine + Formaldehyde + 2 Reduced ferredoxin + 2 H+ (R13029, EC 1.5.7.3). Catalysed by N,N-dimethylglycine/sarcosine dehydrogenase: dgcA; N,N-dimethylglycine/sarcosine dehydrogenase ferredoxin subunit: dgcB.
4) Glycine <=> L-Serine. Reaction R00945.
5) L-Serine <=> Pyruvate. L-Serine <=> Pyruvate + Ammonia (R00220, EC 4.3.1.17, 4.3.1.19). Catalysed by L-serine dehydratase: OSC50_04530; threonine dehydratase: ilvA (OSC50_00120).

UDP-MurNAc biosynthesis, Fru-6P => UDP-MurNAc (module M00995, complete in this genome):
1) D-Fructose 6-phosphate <=> D-Glucosamine 6-phosphate. Reaction R00768.
2) D-Glucosamine 6-phosphate <=> alpha-D-Glucosamine 1-phosphate. alpha-D-Glucosamine 1-phosphate <=> D-Glucosamine 6-phosphate (R02060, EC 5.4.2.10). Catalysed by phosphoglucosamine mutase: glmM (OSC50_02925).
3) alpha-D-Glucosamine 1-phosphate <=> N-Acetyl-alpha-D-glucosamine 1-phosphate. Acetyl-CoA + alpha-D-Glucosamine 1-phosphate <=> CoA + N-Acetyl-alpha-D-glucosamine 1-phosphate (R05332, EC 2.3.1.157). Catalysed by bifunctional UDP-N-acetylglucosamine pyrophosphorylase / glucosamine-1-phosphate N-acetyltransferase: glmU (OSC50_24715).
4) N-Acetyl-alpha-D-glucosamine 1-phosphate <=> UDP-N-acetyl-alpha-D-glucosamine. UTP + N-Acetyl-alpha-D-glucosamine 1-phosphate <=> Diphosphate + UDP-N-acetyl-alpha-D-glucosamine (R00416, EC 2.7.7.23). Catalysed by bifunctional UDP-N-acetylglucosamine pyrophosphorylase / glucosamine-1-phosphate N-acetyltransferase: glmU.
5) UDP-N-acetyl-alpha-D-glucosamine <=> UDP-N-acetyl-3-(1-carboxyvinyl)-D-glucosamine. Phosphoenolpyruvate + UDP-N-acetyl-alpha-D-glucosamine <=> UDP-N-acetyl-3-(1-carboxyvinyl)-D-glucosamine + Orthophosphate (R00660, EC 2.5.1.7). Catalysed by UDP-N-acetylglucosamine 1-carboxyvinyltransferase: murA (OSC50_19880).
6) UDP-N-acetyl-3-(1-carboxyvinyl)-D-glucosamine <=> UDP-N-acetylmuramate. UDP-N-acetylmuramate + NAD+ <=> UDP-N-acetyl-3-(1-carboxyvinyl)-D-glucosamine + NADH + H+ (R03191, EC 1.3.1.98). Catalysed by UDP-N-acetylmuramate dehydrogenase: murB (OSC50_09670). Alternatively: UDP-N-acetylmuramate + NADP+ <=> UDP-N-acetyl-3-(1-carboxyvinyl)-D-glucosamine + NADPH + H+ (R03192, EC 1.3.1.98). Catalysed by UDP-N-acetylmuramate dehydrogenase: murB.

Shikimate pathway, phosphoenolpyruvate + erythrose-4P => chorismate (module M00022, complete in this genome):
1) Phosphoenolpyruvate + D-Erythrose 4-phosphate <=> 2-Dehydro-3-deoxy-D-arabino-heptonate 7-phosphate. Phosphoenolpyruvate + D-Erythrose 4-phosphate + H2O <=> 2-Dehydro-3-deoxy-D-arabino-heptonate 7-phosphate + Orthophosphate (R01826, EC 2.5.1.54). Catalysed by 3-deoxy-7-phosphoheptulonate synthase: OSC50_14660, OSC50_16065, OSC50_16160.
2) 2-Dehydro-3-deoxy-D-arabino-heptonate 7-phosphate <=> 3-Dehydroquinate. 2-Dehydro-3-deoxy-D-arabino-heptonate 7-phosphate <=> 3-Dehydroquinate + Orthophosphate (R03083, EC 4.2.3.4). Catalysed by 3-dehydroquinate synthase: aroB (OSC50_22640).
3) 3-Dehydroquinate <=> 3-Dehydroshikimate. 3-Dehydroquinate <=> 3-Dehydroshikimate + H2O (R03084, EC 4.2.1.10). Catalysed by 3-dehydroquinate dehydratase II: aroQ (OSC50_02605), aroQ (OSC50_21680).
4) 3-Dehydroshikimate <=> Shikimate. Reaction R02413.
5) Shikimate <=> Shikimate 3-phosphate. ATP + Shikimate <=> ADP + Shikimate 3-phosphate (R02412, EC 2.7.1.71). Catalysed by shikimate kinase: aroK (OSC50_22645).
6) Shikimate 3-phosphate <=> 5-O-(1-Carboxyvinyl)-3-phosphoshikimate. Reaction R03460.
7) 5-O-(1-Carboxyvinyl)-3-phosphoshikimate <=> Chorismate. 5-O-(1-Carboxyvinyl)-3-phosphoshikimate <=> Chorismate + Orthophosphate (R01714, EC 4.2.3.5). Catalysed by chorismate synthase: aroC (OSC50_07335).

Ornithine biosynthesis, glutamate => ornithine (module M00028, complete in this genome):
1) L-Glutamate <=> N-Acetyl-L-glutamate. Acetyl-CoA + L-Glutamate <=> CoA + N-Acetyl-L-glutamate (R00259, EC 2.3.1.1). Catalysed by amino-acid N-acetyltransferase: argA (OSC50_25955).
2) N-Acetyl-L-glutamate <=> N-Acetyl-L-glutamate 5-phosphate. ATP + N-Acetyl-L-glutamate <=> ADP + N-Acetyl-L-glutamate 5-phosphate (R02649, EC 2.7.2.8). Catalysed by acetylglutamate kinase: argB (OSC50_25330).
3) N-Acetyl-L-glutamate 5-phosphate <=> N-Acetyl-L-glutamate 5-semialdehyde. N-Acetyl-L-glutamate 5-semialdehyde + Orthophosphate + NADP+ <=> N-Acetyl-L-glutamate 5-phosphate + NADPH + H+ (R03443, EC 1.2.1.38). Catalysed by N-acetyl-gamma-glutamyl-phosphate reductase: argC (OSC50_01600).
4) N-Acetyl-L-glutamate 5-semialdehyde <=> N-Acetylornithine. N-Acetylornithine + 2-Oxoglutarate <=> N-Acetyl-L-glutamate 5-semialdehyde + L-Glutamate (R02283, EC 2.6.1.11). Catalysed by acetylornithine/N-succinyldiaminopimelate aminotransferase: OSC50_16545.
5) N-Acetylornithine <=> L-Ornithine. N-Acetylornithine + H2O <=> Acetate + L-Ornithine (R00669, EC 3.5.1.16). Catalysed by acetylornithine deacetylase: argE (OSC50_25950).

Guanine ribonucleotide biosynthesis, IMP => GDP,GTP (module M00050, complete in this genome):
1) IMP <=> Xanthosine 5'-phosphate. IMP + NAD+ + H2O <=> Xanthosine 5'-phosphate + NADH + H+ (R01130, EC 1.1.1.205). Catalysed by IMP dehydrogenase: guaB (OSC50_03810).
2) Xanthosine 5'-phosphate <=> GMP. ATP + Xanthosine 5'-phosphate + Ammonia <=> AMP + Diphosphate + GMP (R01230, EC 6.3.5.2). Catalysed by GMP synthase (glutamine-hydrolysing): guaA (OSC50_03815). Alternatively: ATP + Xanthosine 5'-phosphate + L-Glutamine + H2O <=> AMP + Diphosphate + GMP + L-Glutamate (R01231, EC 6.3.5.2). Catalysed by GMP synthase (glutamine-hydrolysing): guaA.
3) GMP <=> GDP. ATP + GMP <=> ADP + GDP (R00332, EC 2.7.4.8). Catalysed by guanylate kinase: gmk (OSC50_25300).
4) GDP <=> GTP. ATP + GDP <=> ADP + GTP (R00330, EC 2.7.4.6). Catalysed by nucleoside-diphosphate kinase: ndk (OSC50_03725).

Citrate cycle, second carbon oxidation, 2-oxoglutarate => oxaloacetate (module M00011, complete in this genome):
1) 2-Oxoglutarate + Enzyme N6-(lipoyl)lysine => [Dihydrolipoyllysine-residue succinyltransferase] S-succinyldihydrolipoyllysine. Reaction R00621 then R03316 or R01700.
2) [Dihydrolipoyllysine-residue succinyltransferase] S-succinyldihydrolipoyllysine => Succinyl-CoA + Enzyme N6-(dihydrolipoyl)lysine. Succinyl-CoA + Enzyme N6-(dihydrolipoyl)lysine <=> CoA + [Dihydrolipoyllysine-residue succinyltransferase] S-succinyldihydrolipoyllysine (R02570, EC 2.3.1.61). Catalysed by 2-oxoglutarate dehydrogenase E2 component (dihydrolipoamide succinyltransferase): odhB (OSC50_15710).
3) Enzyme N6-(dihydrolipoyl)lysine <=> Enzyme N6-(lipoyl)lysine. Reaction R07618 (lpdA), as in step 4 of module M00036.
4) Succinyl-CoA <=> Succinate. ATP + Succinate + CoA <=> ADP + Orthophosphate + Succinyl-CoA (R00405, EC 6.2.1.5). Catalysed by succinyl-CoA synthetase alpha subunit: sucD (OSC50_15695); succinyl-CoA synthetase beta subunit: sucC (OSC50_15700). Alternatively: Succinyl-CoA + Acetate <=> Acetyl-CoA + Succinate (R10343, EC 2.8.3.18). Catalysed by succinyl-CoA:acetate CoA-transferase: OSC50_24070.
5) Succinate <=> Fumarate. Reaction R02164 (sdhA, OSC50_15720, sdhC, sdhD), as in step 6 of module M00982.
6) Fumarate <=> (S)-Malate. Reaction R01082.
7) (S)-Malate <=> Oxaloacetate. Reaction R00361 (mqo), as in step 8 of module M00982.

NAD biosynthesis, aspartate => quinolinate => NAD (module M00115, complete in this genome):
1) L-Aspartate <=> Iminoaspartate. L-Aspartate + Oxygen <=> Iminoaspartate + Hydrogen peroxide (R00481, EC 1.4.3.16). Catalysed by L-aspartate oxidase: nadB (OSC50_17265).
2) Iminoaspartate <=> Quinolinate. Quinolinate + 2 H2O + Orthophosphate <=> Iminoaspartate + Glycerone phosphate (R04292, EC 2.5.1.72). Catalysed by quinolinate synthase: nadA (OSC50_04510).
3) Quinolinate <=> Nicotinate D-ribonucleotide. Nicotinate D-ribonucleotide + Diphosphate + CO2 <=> Quinolinate + 5-Phospho-alpha-D-ribose 1-diphosphate (R03348, EC 2.4.2.19). Catalysed by nicotinate-nucleotide pyrophosphorylase (carboxylating): nadC (OSC50_20360).
4) Nicotinate D-ribonucleotide <=> Deamino-NAD+. ATP + Nicotinate D-ribonucleotide <=> Diphosphate + Deamino-NAD+ (R03005, EC 2.7.7.18). Catalysed by nicotinate-nucleotide adenylyltransferase: nadD (OSC50_02285).
5) Deamino-NAD+ <=> NAD+. ATP + Deamino-NAD+ + Ammonia <=> AMP + Diphosphate + NAD+ (R00189, EC 6.3.1.5). Catalysed by NAD+ synthase: nadE (OSC50_14085), nadE (OSC50_22010).

Tryptophan biosynthesis, chorismate => tryptophan (module M00023, complete in this genome):
1) Chorismate <=> Anthranilate. Chorismate + Ammonia <=> Anthranilate + Pyruvate + H2O (R00985, EC 4.1.3.27). Catalysed by anthranilate synthase component I: trpE (OSC50_01530); anthranilate synthase component II: OSC50_01540. Alternatively: Chorismate + L-Glutamine <=> Anthranilate + Pyruvate + L-Glutamate (R00986, EC 4.1.3.27). Catalysed by anthranilate synthase component I: trpE; anthranilate synthase component II: OSC50_01540.
2) Anthranilate <=> N-(5-Phospho-D-ribosyl)anthranilate. Reaction R01073.
3) N-(5-Phospho-D-ribosyl)anthranilate <=> 1-(2-Carboxyphenylamino)-1-deoxy-D-ribulose 5-phosphate. Reaction R03509.
4) 1-(2-Carboxyphenylamino)-1-deoxy-D-ribulose 5-phosphate <=> Indoleglycerol phosphate. 1-(2-Carboxyphenylamino)-1-deoxy-D-ribulose 5-phosphate <=> Indoleglycerol phosphate + CO2 + H2O (R03508, EC 4.1.1.48). Catalysed by indole-3-glycerol phosphate synthase: trpC (OSC50_01550).
5) Indoleglycerol phosphate <=> L-Tryptophan. L-Serine + Indoleglycerol phosphate <=> L-Tryptophan + D-Glyceraldehyde 3-phosphate + H2O (R02722, EC 4.2.1.20). Catalysed by tryptophan synthase alpha chain: trpA (OSC50_24440).

Pyrimidine degradation, uracil => beta-alanine, thymine => 3-aminoisobutanoate (module M00046, complete in this genome):
1) Uracil <=> 5,6-Dihydrouracil. 5,6-Dihydrouracil + NAD+ <=> Uracil + NADH + H+ (R00977, EC 1.3.1.1). Catalysed by dihydropyrimidine dehydrogenase (NAD+) subunit PreA: preA (OSC50_08795).
2) 5,6-Dihydrouracil <=> 3-Ureidopropionate. 5,6-Dihydrouracil + H2O <=> 3-Ureidopropionate (R02269, EC 3.5.2.2). Catalysed by dihydropyrimidinase: hydA (OSC50_08805).
3) 3-Ureidopropionate <=> beta-Alanine. Reaction R00905.
4) New starting compound: Thymine <=> (R)-5,6-Dihydrothymine. (R)-5,6-Dihydrothymine + NAD+ <=> Thymine + NADH + H+ (R11026, EC 1.3.1.1). Catalysed by dihydropyrimidine dehydrogenase (NAD+) subunit PreA: preA.
5) (R)-5,6-Dihydrothymine <=> (R)-3-Ureidoisobutyrate. (R)-5,6-Dihydrothymine + H2O <=> (R)-3-Ureidoisobutyrate (R03055, EC 3.5.2.2). Catalysed by dihydropyrimidinase: hydA.
6) (R)-3-Ureidoisobutyrate <=> (R)-3-Amino-2-methylpropanoate. Reaction R04666.

Histidine degradation, histidine => N-formiminoglutamate => glutamate (module M00045, complete in this genome):
1) L-Histidine <=> Urocanate. L-Histidine <=> Urocanate + Ammonia (R01168, EC 4.3.1.3). Catalysed by histidine ammonia-lyase: OSC50_22545.
2) Urocanate <=> 4-Imidazolone-5-propanoate. 4-Imidazolone-5-propanoate <=> Urocanate + H2O (R02914, EC 4.2.1.49). Catalysed by urocanate hydratase: hutU (OSC50_22925).
3) 4-Imidazolone-5-propanoate <=> N-Formimino-L-glutamate. 4-Imidazolone-5-propanoate + H2O <=> N-Formimino-L-glutamate (R02288, EC 3.5.2.7). Catalysed by imidazolonepropionase: hutI (OSC50_22890).
4) N-Formimino-L-glutamate <=> N-Formyl-L-glutamate. Reaction R02286.
5) N-Formyl-L-glutamate <=> L-Glutamate. N-Formyl-L-glutamate + H2O <=> Formate + L-Glutamate (R00525, EC 3.5.1.68). Catalysed by N-formylglutamate deformylase: hutG (OSC50_22885).

Biotin biosynthesis, pimeloyl-ACP/CoA => biotin (module M00123, complete in this genome):
1) Pimeloyl-[acyl-carrier protein] <=> 8-Amino-7-oxononanoate. Pimeloyl-[acyl-carrier protein] + L-Alanine <=> 8-Amino-7-oxononanoate + Acyl-carrier protein + CO2 (R10124, EC 2.3.1.47). Catalysed by 8-amino-7-oxononanoate synthase: bioF (OSC50_01200).
2) New starting compound: Pimeloyl-CoA <=> 8-Amino-7-oxononanoate. Pimeloyl-CoA + L-Alanine <=> 8-Amino-7-oxononanoate + CoA + CO2 (R03210, EC 2.3.1.47). Catalysed by 8-amino-7-oxononanoate synthase: bioF.
3) 8-Amino-7-oxononanoate <=> 7,8-Diaminononanoate. Reaction R03231.
4) 7,8-Diaminononanoate <=> Dethiobiotin. ATP + 7,8-Diaminononanoate + CO2 <=> ADP + Orthophosphate + Dethiobiotin (R03182, EC 6.3.3.3). Catalysed by dethiobiotin synthetase: bioD (OSC50_01215).
5) Dethiobiotin <=> Biotin. Dethiobiotin + Sulfur donor + 2 S-Adenosyl-L-methionine + 2 e- + 2 H+ <=> Biotin + 2 L-Methionine + 2 5'-Deoxyadenosine (R01078, EC 2.8.1.6). Catalysed by biotin synthase: bioB (OSC50_01195).

Glycine cleavage system (module M00621, complete in this genome):
1) Glycine + Lipoylprotein <=> [Protein]-S8-aminomethyldihydrolipoyllysine + CO2 (R03425, EC 1.4.4.2). Catalysed by glycine cleavage system P protein (glycine dehydrogenase): gcvP (OSC50_04535).
2) [Protein]-S8-aminomethyldihydrolipoyllysine + Tetrahydrofolate <=> Dihydrolipoylprotein + 5,10-Methylenetetrahydrofolate + Ammonia (R04125, EC 2.1.2.10). Catalysed by glycine cleavage system T protein (aminomethyltransferase): gcvT (OSC50_04525), gcvT (OSC50_25900).
3) Dihydrolipoylprotein <=> Lipoylprotein. Dihydrolipoylprotein + NAD+ <=> Lipoylprotein + NADH + H+ (R03815, EC 1.8.1.4). Catalysed by dihydrolipoyl dehydrogenase: lpdA.
4) From the substrate of step 2: Glycine + Tetrahydrofolate <=> Ammonia + 5,10-Methylenetetrahydrofolate. Glycine + Tetrahydrofolate + NAD+ <=> 5,10-Methylenetetrahydrofolate + Ammonia + CO2 + NADH + H+ (R01221, EC 1.4.1.27). Catalysed by glycine cleavage system P protein (glycine dehydrogenase): gcvP; dihydrolipoyl dehydrogenase: lpdA; glycine cleavage system T protein (aminomethyltransferase): gcvT; glycine cleavage system H protein: gcvH (OSC50_04540), gcvH (OSC50_25905).

Leucine biosynthesis, 2-oxoisovalerate => 2-oxoisocaproate (module M00432, complete in this genome):
1) 3-Methyl-2-oxobutanoic acid + Acetyl-CoA <=> alpha-Isopropylmalate. alpha-Isopropylmalate + CoA <=> Acetyl-CoA + 3-Methyl-2-oxobutanoic acid + H2O (R01213, EC 2.3.3.13). Catalysed by 2-isopropylmalate synthase: leuA (OSC50_03780).
